Glycerolipid metabolism in Staphylococcus epidermidis
Subsystem of 1282.4634 (emmamglass/Bacterial_Pathogens_GENRE_Database), a genome-scale metabolic model of Staphylococcus epidermidis. It holds 12 reactions and 24 genes.
The model file names no subsystems; reactions are grouped by the subsystem or pathway that their identifiers have in BiGG, VMH, KEGG or MetaCyc, so a group may be only a fragment of its pathway.
Gene identifiers with a prefix, such as sep:SE0281, appear to be sequence matches in KEGG and can belong to other species.

1. Triacylglycerol acylhydrolase (rxn15315_c), EC 3.1.1.3
   Triglyceride + H2O <-> 1,2-Diacyl-sn-glycerol + Fatty acid + H+  (cytosol)
   Genes: sep:SE0281 or sep:SE0245 or ser:SERP0018 or ser:SERP2388

2. D-Glyceraldehyde:Nad+ Oxidoreductase (rxn32139_c), EC 1.2.1.3
   H2O + NAD + D-Glyceraldehyde -> NADH + 2 H+ + Glycerate  (cytosol)
   Genes: seps:DP17_549 or ser:SERP2084 or sld:T261_0279 or ser:SERP1729

3. Diacylglycerol Acylhydrolase (rxn15536_c), EC 3.1.1.3, 3.1.1.79
   1,2-Diacyl-sn-glycerol + H2O <-> Carboxylic acid + Glyceride + H+  (cytosol)
   Genes: sep:SE0281 or sep:SE0245 or ser:SERP0018 or ser:SERP2388

4. Monoacylglycerol Acylhydrolase (rxn15667_c), EC 3.1.1.23, 3.1.1.79
   H2O + Glyceride <-> Glycerol + Carboxylic acid + H+  (cytosol)
   Genes: thb:N186_08475 or sarl:SAP2_25020 or dmt:DESME_01210 or snl:BJD96_10735

5. ATP:glycerol 3-phosphotransferase (rxn00615_c), EC 2.7.1.30
   ATP + Glycerol <-> Glycerol-3-phosphate + ADP + H+  (cytosol)
   Genes: ser:SERP0867

6. acyl-CoA:sn-glycerol-3-phosphate 1-O-acyltransferase (rxn05901_c), EC 2.3.1.15
   H+ + Glycerol-3-phosphate + Acyl-CoA <-> CoA + 1-Acyl-sn-glycerol 3-phosphate  (cytosol)
   Genes: seps:DP17_2235 or ser:SERP0924

7. Acyl-Coa:1-Acyl-Sn-Glycerol-3-Phosphate 2-O-Acyltransferase (rxn06140_c), EC 2.3.1.51
   1,2-diacyl-sn-glycerol 3-phosphate + CoA + 2 H+ <-> 1-Acyl-sn-glycerol 3-phosphate + Acyl-CoA  (cytosol)
   Genes: sep:SE1404

8. Glycerol:Nad+ 2-Oxidoreductase (rxn00762_c), EC 1.1.1.6
   NAD + Glycerol <-> NADH + H+ + Glycerone  (cytosol)
   Genes: ser:SERP2346

9. Diglucosyl diacylglycerol synthase (rxn06671_c), EC 2.4.1.-, 2.4.1.315
   Glcbeta1->3acyl2Gro + UDP-glucose <-> Diglucosyl-diacylglycerol + UDP  (cytosol)
   Genes: ser:SERP0606

10. Phosphatidylglycerol:Membrane-Derived-Oligosaccharide-D-Glucose Glycerophosphotransferase (rxn06850_c), EC 2.7.8.20
   Phosphatidylglycerol + Diglucosyl-diacylglycerol <-> Glycerophosphoglycoglycerolipid + 1,2-Diacyl-sn-glycerol  (cytosol)
   Genes: ser:SERP0379 or orn:DV701_17895

11. UDPglucose:1,2-diacylglycerol 3-D-glucosyltransferase (rxn06219_c), EC 2.4.1.157, 2.4.1.336
   UDP-glucose + 1,2-Diacyl-sn-glycerol <-> Glcbeta1->3acyl2Gro + UDP  (cytosol)
   Genes: ser:SERP0606 or fis:FIS3754_07000

12. ATP:1,2-diacylglycerol 3-phosphotransferase (rxn06139_c), EC 2.7.1.107
   ATP + 1,2-Diacyl-sn-glycerol <-> ADP + H+ + 1,2-diacyl-sn-glycerol 3-phosphate  (cytosol)
   Genes: pswu:SY83_10295 or apr:Apre_0330 or ser:SERP1436

Genes: sep:SE0281, sep:SE0245, ser:SERP0018, ser:SERP2388, thb:N186_08475, sarl:SAP2_25020, dmt:DESME_01210, snl:BJD96_10735, sep:SE1404, ser:SERP0606, fis:FIS3754_07000, seps:DP17_549, ser:SERP2084, sld:T261_0279, ser:SERP1729, pswu:SY83_10295, apr:Apre_0330, ser:SERP1436, ser:SERP0867, ser:SERP0379, orn:DV701_17895, seps:DP17_2235, ser:SERP0924, ser:SERP2346